AGORA2 Hafnia alvei FB1: Urea cycle
Organism: Hafnia alvei FB1
6 reactions and 5 genes.
Reactions are grouped by the subsystem they have in other AGORA2 strains.

1. N-acetylglutamate synthase, EC 2.3.1.1
   Acetyl-CoA + L-glutamate => N-acetyl-L-glutamate(2-) + CoA + H+  (cytoplasm)
   Genes: AT03_RS17590

2. Acetylornithine deacetylase, reversible, EC 3.5.1.14, 3.5.1.16
   N(2)-acetyl-L-ornithine + H2O <=> Acetate + Ornithine  (cytoplasm)
   Genes: AT03_RS01480

3. ornithine carbamoyltransferase, EC 2.1.3.3
   Carbamoyl phosphate + Ornithine <=> L-citrulline + H+ + phosphate  (cytoplasm)
   Genes: AT03_RS19540

4. Ornithine Decarboxylase, EC 4.1.1.17
   H+ + Ornithine => CO2 + Putrescine  (cytoplasm)
   Genes: AT03_RS02730

5. N-acetyl-g-glutamyl-phosphate reductase, EC 1.2.1.38
   2-acetamido-5-oxopentanoate + NADP+ + phosphate <=> N-acetyl-L-gamma-glutamyl phosphate(3-) + H+ + NADPH  (cytoplasm)
   Genes: AT03_RS01485

6. L-Glutamate 5-Semialdehyde Dehydratase (Spontaneous)
   L-Glutamate 5-semialdehyde => 1-Pyrroline-5-carboxylate + H2O + H+  (cytoplasm)

Genes: AT03_RS17590, AT03_RS01480, AT03_RS01485, AT03_RS19540, AT03_RS02730